One subsystem of 89152.0 (lanl/friendlyNets), a genome-scale metabolic model of Peptacetobacter hiranonis: 3 reactions and 3 genes.
The model file names no subsystems; reactions are grouped by the subsystem or pathway that their identifiers have in BiGG, VMH, KEGG or MetaCyc, so a group may be only a fragment of its pathway.

1. rxn02527, EC 1.1.1.-
   Butanal + NADH + H+ ⇌ n-Butanol + NAD  (cytosol)
   Genes: KGNDJEFE_RS06470

2. butanoyl-CoA:phosphate butanoyltransferase, EC 2.3.1.19
   Butyryl-CoA + Phosphate ⇌ Butanoylphosphate + CoA  (cytosol)
   Genes: ptb

3. ATP:butanoate 1-phosphotransferase, EC 2.7.2.7
   Butyrate + ATP ⇌ ADP + Butanoylphosphate  (cytosol)
   Genes: buk

Genes: KGNDJEFE_RS06470, ptb, buk

Subsystem: Butanoate metabolism